PlantCoreMetabolism v1.3.0 (Toepfer-Lab/cobramod): argininebiosynthesisIII, ornithinebiosynthesis, argininebiosynthesisII(acetylcycle)
Organism: an organism or community that the file does not name
3 reactions.

- ACETYL-GLU + 0.1 H+ + 0.9 ATP + 0.1 aATP -> 0.2 aADP + N-ACETYL-GLUTAMYL-P + 0.8 ADP in the plastid. ACETYLGLUTKIN-RXN:Acetylglutamate kinase (EC 2.7.2.8), no gene assigned.
- H+ + N-ACETYL-GLUTAMYL-P + NADPH -> NADP + Pi + CPD-469 in the plastid. N-ACETYLGLUTPREDUCT-RXN:N-acetyl-γ-glutamyl-phosphate reductase (EC 1.2.1.38), no gene assigned.
- L-Glutamate + CPD-469 -> N-ALPHA-ACETYLORNITHINE + 2-KETOGLUTARATE in the plastid. ACETYLORNTRANSAM-RXN:Acetylornithine aminotransferase (EC 2.6.1.11), no gene assigned.